Nucleotide interconversion in an organism or community that the file does not name
Subsystem of Model Exported from COBRA Toolbox (turnbaughlab/2022_Elenta_metabolicReconstructions), a genome-scale metabolic model of an organism or community that the file does not name. It holds 56 reactions and 49 genes.

reaction | equation | compartment | EC | gene rule | PMID
Adenylate Kinase | AMP + ATP <=> 2 ADP | cytoplasm | 2.7.4.3 | Eggerthella_lenta_ATCC25559.CDS.1393 or Eggerthella_lenta_ATCC25559.CDS.1393_CDS | -
adenylate kinase (Inorganic triphosphate) | AMP + triphosphate(5-) <=> ADP + Diphosphate | cytoplasm | 2.7.4.3 | Eggerthella_lenta_ATCC25559.CDS.1393_CDS or Eggerthella_lenta_ATCC25559.CDS.1393 | -
Adenylosuccinate Synthase | L-aspartate + GTP + IMP => N6-(1,2-Dicarboxyethyl)-AMP + GDP + 2 H+ + phosphate | cytoplasm | 6.3.4.4 | Eggerthella_lenta_ATCC25559.CDS.2701 or Eggerthella_lenta_ATCC25559.CDS.2701_CDS | -
3, 5-Bisphosphate Nucleotidase | H2O + adenosine 3,5-bismonophosphate(4-) => AMP + phosphate | cytoplasm | 3.1.3.7, 3.1.3.97 | - | -
Cytidylate Kinase (CMP) | ATP + CMP <=> ADP + CDP | cytoplasm | 2.7.4.14, 2.7.4.25 | Eggerthella_lenta_ATCC25559.CDS.2944_CDS or Eggerthella_lenta_ATCC25559.CDS.2944 or Eggerthella_lenta_ATCC25559.CDS.373 or Eggerthella_lenta_ATCC25559.CDS.373_CDS | -
Nucleoside-Diphosphate Kinase (ATP:CDP) | ATP + CDP <=> ADP + CTP | cytoplasm | 2.7.4.6 | Eggerthella_lenta_ATCC25559.CDS.1520_CDS or Eggerthella_lenta_ATCC25559.CDS.1520 | -
dCTP deaminase | CTP + H2O + H+ => Ammonium + UTP | cytoplasm | 3.5.4.13 | Eggerthella_lenta_ATCC25559.CDS.1523 or Eggerthella_lenta_ATCC25559.CDS.1523_CDS | -
CTP Synthase (NH3) | ATP + Ammonium + UTP => ADP + CTP + 2 H+ + phosphate | cytoplasm | 6.3.4.2 | Eggerthella_lenta_ATCC25559.CDS.1449 or Eggerthella_lenta_ATCC25559.CDS.1449_CDS or Eggerthella_lenta_ATCC25559.CDS.1767 or Eggerthella_lenta_ATCC25559.CDS.1767_CDS | -
ribonucleoside-triphosphate reductase (CTP) | CTP + Reduced thioredoxin => dCTP + H2O + Oxidized thioredoxin | cytoplasm | 1.17.4.2 | Eggerthella_lenta_ATCC25559.CDS.1212_CDS or Eggerthella_lenta_ATCC25559.CDS.3258_CDS or Eggerthella_lenta_ATCC25559.CDS.1047_CDS or Eggerthella_lenta_ATCC25559.CDS.3258 or Eggerthella_lenta_ATCC25559.CDS.1212 or Eggerthella_lenta_ATCC25559.CDS.1047 | -
dCTP deaminase | dCTP + H2O + H+ => dUTP + Ammonium | cytoplasm | 3.5.4.13 | Eggerthella_lenta_ATCC25559.CDS.1523 or Eggerthella_lenta_ATCC25559.CDS.1523_CDS | -
Nucleoside-Diphosphate Kinase (ATP:dUDP) | ATP + dUDP <=> ADP + dUTP | cytoplasm | 2.7.4.6 | Eggerthella_lenta_ATCC25559.CDS.1520_CDS or Eggerthella_lenta_ATCC25559.CDS.1520 | -
adenylate kinase (dUTP) | AMP + dUTP <=> ADP + dUDP | cytoplasm | - | 479437.5.2224_17.peg | -
ATP:dUMP Phosphotransferase | ATP + dUMP <=> ADP + dUDP | cytoplasm | - | Eggerthella_lenta_ATCC25559.CDS.151_CDS or Eggerthella_lenta_ATCC25559.CDS.151 | -
Nucleoside-Diphosphate Kinase (ATP:dCDP) | ATP + dCDP <=> ADP + dCTP | cytoplasm | 2.7.4.6 | Eggerthella_lenta_ATCC25559.CDS.1520_CDS or Eggerthella_lenta_ATCC25559.CDS.1520 | -
adenylate kinase (dCTP) | AMP + dCTP <=> ADP + dCDP | cytoplasm | - | 479437.5.2224_17.peg | -
Cytidylate Kinase (dCMP) | ATP + dCMP <=> ADP + dCDP | cytoplasm | 2.7.4.13, 2.7.4.14, 2.7.4.25 | Eggerthella_lenta_ATCC25559.CDS.2944_CDS or Eggerthella_lenta_ATCC25559.CDS.373 or Eggerthella_lenta_ATCC25559.CDS.2944 or Eggerthella_lenta_ATCC25559.CDS.373_CDS | -
adenylate kinase (CTP) | AMP + CTP <=> ADP + CDP | cytoplasm | - | 479437.5.2224_17.peg | -
Ribonucleoside-Diphosphate Reductase (CDP) | CDP + Reduced thioredoxin => dCDP + H2O + Oxidized thioredoxin | cytoplasm | 1.17.4.1 | Eggerthella_lenta_ATCC25559.CDS.1822_CDS or Eggerthella_lenta_ATCC25559.CDS.1822 or Eggerthella_lenta_ATCC25559.CDS.1821_CDS or Eggerthella_lenta_ATCC25559.CDS.1821 | -
Nucleoside-Diphosphate Kinase (ATP:UDP) | ATP + UDP <=> ADP + UTP | cytoplasm | 2.7.4.6 | Eggerthella_lenta_ATCC25559.CDS.1520 or Eggerthella_lenta_ATCC25559.CDS.1520_CDS | -
ribonucleoside-triphosphate reductase (UTP) | Reduced thioredoxin + UTP => dUTP + H2O + Oxidized thioredoxin | cytoplasm | 1.17.4.2 | Eggerthella_lenta_ATCC25559.CDS.3258_CDS or Eggerthella_lenta_ATCC25559.CDS.1212_CDS or Eggerthella_lenta_ATCC25559.CDS.3258 or Eggerthella_lenta_ATCC25559.CDS.1047 or Eggerthella_lenta_ATCC25559.CDS.1212 or Eggerthella_lenta_ATCC25559.CDS.1047_CDS | -
Deoxyguanylate Kinase (dGMP:ATP) | ATP + dGMP <=> ADP + dGDP | cytoplasm | 2.7.4.12, 2.7.4.13, 2.7.4.8 | Eggerthella_lenta_ATCC25559.CDS.151_CDS or Eggerthella_lenta_ATCC25559.CDS.151 or Eggerthella_lenta_ATCC25559.CDS.151 or Eggerthella_lenta_ATCC25559.CDS.151_CDS | -
Nucleoside-Diphosphate Kinase (ATP:dGDP) | ATP + dGDP <=> ADP + dGTP | cytoplasm | 2.7.4.6 | Eggerthella_lenta_ATCC25559.CDS.1520 or Eggerthella_lenta_ATCC25559.CDS.1520_CDS | -
adenylate kinase (dGTP) | AMP + dGTP <=> ADP + dGDP | cytoplasm | - | 479437.5.2224_17.peg | -
Deoxyuridine Phosphorylase | Deoxyuridine + phosphate <=> 2-Deoxy-D-ribose 1-phosphate + uracil | cytoplasm | 2.4.2.1, 2.4.2.2, 2.4.2.3 | Eggerthella_lenta_ATCC25559.CDS.2424_CDS or Eggerthella_lenta_ATCC25559.CDS.2424 | -
IMP Dehydrogenase | H2O + IMP + NAD+ => H+ + NADH + Xanthosine 5-phosphate | cytoplasm | 1.1.1.205 | Eggerthella_lenta_ATCC25559.CDS.970 or Eggerthella_lenta_ATCC25559.CDS.970_CDS | -
GMP Synthase | ATP + L-glutamine + H2O + Xanthosine 5-phosphate => AMP + L-glutamate + GMP + 2 H+ + Diphosphate | cytoplasm | 6.3.5.2 | Eggerthella_lenta_ATCC25559.CDS.290_CDS or Eggerthella_lenta_ATCC25559.CDS.639_CDS or Eggerthella_lenta_ATCC25559.CDS.2083 or Eggerthella_lenta_ATCC25559.CDS.639 or Eggerthella_lenta_ATCC25559.CDS.2083_CDS or Eggerthella_lenta_ATCC25559.CDS.290 | -
Guanylate Kinase (GMP:ATP) | ATP + GMP <=> ADP + GDP | cytoplasm | 2.7.4.8 | Eggerthella_lenta_ATCC25559.CDS.151_CDS or Eggerthella_lenta_ATCC25559.CDS.151 or Eggerthella_lenta_ATCC25559.CDS.151 or Eggerthella_lenta_ATCC25559.CDS.151_CDS | -
guanylate kinase (GMPdATP) | dATP + GMP <=> dADP + GDP | cytoplasm | 2.7.4.8 | Eggerthella_lenta_ATCC25559.CDS.151 or Eggerthella_lenta_ATCC25559.CDS.151_CDS | -
Nucleoside-Diphosphate Kinase (ATP:dADP) | ATP + dADP <=> ADP + dATP | cytoplasm | 2.7.4.6 | Eggerthella_lenta_ATCC25559.CDS.1520 or Eggerthella_lenta_ATCC25559.CDS.1520_CDS | -
adenylate kinase (dATP) | AMP + dATP <=> ADP + dADP | cytoplasm | - | 479437.5.2224_17.peg | -
ATP:AMP Phosphotransferase Ec:2.7.4.11 | ATP + dAMP(2-) <=> ADP + dADP | cytoplasm | - | Eggerthella_lenta_ATCC25559.CDS.1393_CDS or Eggerthella_lenta_ATCC25559.CDS.1393 | -
5-Nucleotidase (GMP) | GMP + H2O => Guanosine + phosphate | cytoplasm | 3.1.3.5 | Eggerthella_lenta_ATCC25559.CDS.1857_CDS or Eggerthella_lenta_ATCC25559.CDS.1857 | -
Guanosine Aminohydrolase | Guanosine + H2O + H+ <=> Ammonium + xanthosine | cytoplasm | 3.5.4.15 | Eggerthella_lenta_ATCC25559.CDS.2662_CDS or Eggerthella_lenta_ATCC25559.CDS.2662 | -
Purine-Nucleoside Phosphorylase (Xanthosine) | phosphate + xanthosine <=> alpha-D-Ribose 1-phosphate + Xanthine | cytoplasm | 2.4.2.-, 2.4.2.1 | Eggerthella_lenta_ATCC25559.CDS.2424_CDS or Eggerthella_lenta_ATCC25559.CDS.2424 | -
Purine-Nucleoside Phosphorylase (Adenosine) | Adenosine + phosphate <=> Adenine + alpha-D-Ribose 1-phosphate | cytoplasm | 2.4.2.1 | Eggerthella_lenta_ATCC25559.CDS.2424_CDS or Eggerthella_lenta_ATCC25559.CDS.2424 | -
adenine deaminase | Adenine + H2O + H+ => Hypoxanthine + Ammonium | cytoplasm | 3.5.4.2 | Eggerthella_lenta_ATCC25559.CDS.1646_CDS or Eggerthella_lenta_ATCC25559.CDS.1646 | -
5-Nucleotidase (XMP) | H2O + Xanthosine 5-phosphate => phosphate + xanthosine | cytoplasm | 3.1.3.5 | Eggerthella_lenta_ATCC25559.CDS.1857_CDS or Eggerthella_lenta_ATCC25559.CDS.1857 | -
Nucleoside-Diphosphate Kinase (ATP:GDP) | ATP + GDP <=> ADP + GTP | cytoplasm | 2.7.4.6 | Eggerthella_lenta_ATCC25559.CDS.1520 or Eggerthella_lenta_ATCC25559.CDS.1520_CDS | -
ATP:nucleoside-phosphate phosphotransferase | ATP + Nucleoside phosphate <=> ADP + Nucleoside diphosphate | cytoplasm | - | Eggerthella_lenta_ATCC25559.CDS.151 or Eggerthella_lenta_ATCC25559.CDS.151_CDS | -
5-Nucleotidase (dAMP) | dAMP(2-) + H2O => 2-deoxyadenosine + phosphate | cytoplasm | 3.1.3.5, 3.1.3.89 | Eggerthella_lenta_ATCC25559.CDS.1857 or Eggerthella_lenta_ATCC25559.CDS.1857_CDS | -
5-Nucleotidase (AMP) | AMP + H2O => Adenosine + phosphate | cytoplasm | 3.1.3.5 | Eggerthella_lenta_ATCC25559.CDS.1857_CDS or Eggerthella_lenta_ATCC25559.CDS.1857 | -
Adenosine Kinase | Adenosine + ATP => ADP + AMP + H+ | cytoplasm | 2.7.1.20, 2.7.1.74 | Eggerthella_lenta_ATCC25559.CDS.1978_CDS or Eggerthella_lenta_ATCC25559.CDS.1978 | -
5-Nucleotidase (dGMP) | dGMP + H2O => Deoxyguanosine + phosphate | cytoplasm | 3.1.3.5, 3.1.3.89 | Eggerthella_lenta_ATCC25559.CDS.1857 or Eggerthella_lenta_ATCC25559.CDS.1857_CDS | -
Ribonucleoside-Diphosphate Reductase (ADP) | ADP + Reduced thioredoxin => dADP + H2O + Oxidized thioredoxin | cytoplasm | 1.17.4.1 | Eggerthella_lenta_ATCC25559.CDS.1822 or Eggerthella_lenta_ATCC25559.CDS.1822_CDS or Eggerthella_lenta_ATCC25559.CDS.1821 or Eggerthella_lenta_ATCC25559.CDS.1821_CDS | -
Ribonucleoside-Diphosphate Reductase (GDP) | GDP + Reduced thioredoxin => dGDP + H2O + Oxidized thioredoxin | cytoplasm | 1.17.4.1 | Eggerthella_lenta_ATCC25559.CDS.1822 or Eggerthella_lenta_ATCC25559.CDS.1822_CDS or Eggerthella_lenta_ATCC25559.CDS.1821_CDS or Eggerthella_lenta_ATCC25559.CDS.1821 | -
Ribonucleoside-Diphosphate Reductase (UDP) | Reduced thioredoxin + UDP => dUDP + H2O + Oxidized thioredoxin | cytoplasm | 1.17.4.1 | Eggerthella_lenta_ATCC25559.CDS.1822_CDS or Eggerthella_lenta_ATCC25559.CDS.1822 or Eggerthella_lenta_ATCC25559.CDS.1821_CDS or Eggerthella_lenta_ATCC25559.CDS.1821 | -
ribonucleoside-triphosphate reductase (ATP) | ATP + Reduced thioredoxin => dATP + H2O + Oxidized thioredoxin | cytoplasm | 1.17.4.2 | Eggerthella_lenta_ATCC25559.CDS.1047_CDS or Eggerthella_lenta_ATCC25559.CDS.3258 or Eggerthella_lenta_ATCC25559.CDS.1047 or Eggerthella_lenta_ATCC25559.CDS.1212 or Eggerthella_lenta_ATCC25559.CDS.1212_CDS or Eggerthella_lenta_ATCC25559.CDS.3258_CDS | -
ribonucleoside-triphosphate reductase (GTP) | GTP + Reduced thioredoxin => dGTP + H2O + Oxidized thioredoxin | cytoplasm | 1.17.4.2 | Eggerthella_lenta_ATCC25559.CDS.1047_CDS or Eggerthella_lenta_ATCC25559.CDS.3258 or Eggerthella_lenta_ATCC25559.CDS.1047 or Eggerthella_lenta_ATCC25559.CDS.1212 or Eggerthella_lenta_ATCC25559.CDS.1212_CDS or Eggerthella_lenta_ATCC25559.CDS.3258_CDS | -
thymidylate synthase  (Flavin-dependent, NAD) | dUMP + FADH2 + 5,10-Methylenetetrahydrofolate => dTMP + FAD + 5,6,7,8-Tetrahydrofolate | cytoplasm | - | - | -
DTMP Kinase | ATP + dTMP => ADP + dTDP | cytoplasm | 2.7.4.12, 2.7.4.13, 2.7.4.9 | Eggerthella_lenta_ATCC25559.CDS.3020_CDS or Eggerthella_lenta_ATCC25559.CDS.3020 | -
Nucleoside-Diphosphate Kinase (ATP:dTDP) | ATP + dTDP <=> ADP + dTTP | cytoplasm | 2.7.4.6 | Eggerthella_lenta_ATCC25559.CDS.1520_CDS or Eggerthella_lenta_ATCC25559.CDS.1520 | -
adenylate kinase (dTTP) | AMP + dTTP <=> ADP + dTDP | cytoplasm | - | 479437.5.2224_17.peg | -
UMP Kinase | ATP + UMP <=> ADP + UDP | cytoplasm | 2.7.4.14, 2.7.4.22, 2.7.4.4 | Eggerthella_lenta_ATCC25559.CDS.1393_CDS or Eggerthella_lenta_ATCC25559.CDS.1393 or Eggerthella_lenta_ATCC25559.CDS.151 or Eggerthella_lenta_ATCC25559.CDS.151_CDS | -
Adentylate Kinase (GTP) | AMP + GTP <=> ADP + GDP | cytoplasm | 2.7.4.10, 2.7.4.4 | 479437.5.2224_17.peg | -
ITPcytidine 5-phosphotransferase | Cytidine + ITP(3-) => CMP + H+ + IDP(3-) | cytoplasm | - | Eggerthella_lenta_ATCC25559.CDS.2944_CDS or Eggerthella_lenta_ATCC25559.CDS.2944 or Eggerthella_lenta_ATCC25559.CDS.373 or Eggerthella_lenta_ATCC25559.CDS.373_CDS | -
Nucleoside-Diphosphate Kinase (ATP:IDP) | ATP + IDP(3-) <=> ADP + ITP(3-) | cytoplasm | 2.7.4.6 | Eggerthella_lenta_ATCC25559.CDS.1520_CDS or Eggerthella_lenta_ATCC25559.CDS.1520 | -